output_orthofinder_from_HS (PaulineGHG/aucomana), a genome-scale metabolic model of an organism or community that the file does not name: subsystems with one or two reactions (part 2 of 5)

choline degradation I
- choline + an oxidized unknown electron carrier <=> betaine aldehyde + a reduced unknown two electron carrier in the cytosol. choline dehydrogenase, encoded by LF82_0219.
- betaine aldehyde + H2O + NAD+ <=> 2 H+ + glycine betaine + NADH in the cytosol. betaine aldehyde dehydrogenase, encoded by LF82_0220.

beta-D-glucuronide and D-glucuronate degradation
- a β-D-glucuronoside + H2O => D-glucopyranuronate + an alcohol in the cytosol. beta-glucuronidase UidA, encoded by LF82_2368.
- aldehydo-D-glucuronate <=> D-fructuronate in the cytosol. glucuronate isomerase, encoded by LF82_2402.

maltose degradation
- β-D-glucopyranose 1-phosphate <=> β-D-glucose 6-phosphate in the cytosol. beta-phosphoglucomutase, encoded by LF82_2777.

kojibiose degradation
- β-D-glucopyranose 1-phosphate <=> β-D-glucose 6-phosphate in the cytosol. beta-phosphoglucomutase, encoded by LF82_2777.

trehalose degradation IV
- β-D-glucopyranose 1-phosphate <=> β-D-glucose 6-phosphate in the cytosol. beta-phosphoglucomutase, encoded by LF82_2777.
- D-glucopyranose + ATP => D-glucopyranose 6-phosphate + ADP + H+ in the cytosol. glucokinase, encoded by LF82_0842.

trehalose degradation III
- β-D-glucopyranose 1-phosphate <=> β-D-glucose 6-phosphate in the cytosol. beta-phosphoglucomutase, encoded by LF82_2777.

L-isoleucine biosynthesis V
- L-isoleucine + 2-oxoglutarate <=> L-glutamate + (3S)-3-methyl-2-oxopentanoate in the cytosol. branched-chain-amino-acid transaminase, encoded by LF82_1105.
- ATP + 2-methylbutanoate + CoA => diphosphate + AMP + (2S)-2-methylbutanoyl-CoA in the cytosol. acetate--CoA ligase, encoded by LF82_0030.

PWY-8184
- L-isoleucine + 2-oxoglutarate <=> L-glutamate + (3S)-3-methyl-2-oxopentanoate in the cytosol. branched-chain-amino-acid transaminase, encoded by LF82_1105.

anteiso-branched-chain fatty acid biosynthesis
- L-isoleucine + 2-oxoglutarate <=> L-glutamate + (3S)-3-methyl-2-oxopentanoate in the cytosol. branched-chain-amino-acid transaminase, encoded by LF82_1105.

L-isoleucine degradation II
- L-isoleucine + 2-oxoglutarate <=> L-glutamate + (3S)-3-methyl-2-oxopentanoate in the cytosol. branched-chain-amino-acid transaminase, encoded by LF82_1105.

L-isoleucine degradation I
- L-isoleucine + 2-oxoglutarate <=> L-glutamate + (3S)-3-methyl-2-oxopentanoate in the cytosol. branched-chain-amino-acid transaminase, encoded by LF82_1105.

L-leucine degradation III
- L-leucine + 2-oxoglutarate <=> L-glutamate + 4-methyl-2-oxopentanoate in the cytosol. branched-chain-amino-acid transaminase, encoded by LF82_1105.

L-leucine degradation IV (Stickland reaction)
- L-leucine + 2-oxoglutarate <=> L-glutamate + 4-methyl-2-oxopentanoate in the cytosol. branched-chain-amino-acid transaminase, encoded by LF82_1105.

odd iso-branched-chain fatty acid biosynthesis
- L-leucine + 2-oxoglutarate <=> L-glutamate + 4-methyl-2-oxopentanoate in the cytosol. branched-chain-amino-acid transaminase, encoded by LF82_1105.

L-leucine degradation I
- L-leucine + 2-oxoglutarate <=> L-glutamate + 4-methyl-2-oxopentanoate in the cytosol. branched-chain-amino-acid transaminase, encoded by LF82_1105.

L-leucine degradation V (oxidative Stickland reaction)
- L-leucine + 2-oxoglutarate <=> L-glutamate + 4-methyl-2-oxopentanoate in the cytosol. branched-chain-amino-acid transaminase, encoded by LF82_1105.

even iso-branched-chain fatty acid biosynthesis
- L-valine + 2-oxoglutarate <=> L-glutamate + 3-methyl-2-oxobutanoate in the cytosol. branched-chain-amino-acid transaminase, encoded by LF82_1105.

L-alanine biosynthesis I
- L-valine + 2-oxoglutarate <=> L-glutamate + 3-methyl-2-oxobutanoate in the cytosol. branched-chain-amino-acid transaminase, encoded by LF82_1105.
- pyruvate + L-valine <=> L-alanine + 3-methyl-2-oxobutanoate in the cytosol. putative valine--pyruvate aminotransferase, encoded by LF82_0200.

L-valine degradation II
- L-valine + 2-oxoglutarate <=> L-glutamate + 3-methyl-2-oxobutanoate in the cytosol. branched-chain-amino-acid transaminase, encoded by LF82_1105.

L-valine degradation I
- L-valine + 2-oxoglutarate <=> L-glutamate + 3-methyl-2-oxobutanoate in the cytosol. branched-chain-amino-acid transaminase, encoded by LF82_1105.

L-valine degradation III (oxidative Stickland reaction)
- L-valine + 2-oxoglutarate <=> L-glutamate + 3-methyl-2-oxobutanoate in the cytosol. branched-chain-amino-acid transaminase, encoded by LF82_1105.

superoxide radicals degradation
- 2 hydrogen peroxide => 2 H2O + dioxygen in the cytosol. catalase HPII, encoded by (LF82_1136) or (LF82_1137).
- 2 superoxide + 2 H+ => hydrogen peroxide + dioxygen in the cytosol. superoxide dismutase (Cu-Zn), encoded by (LF82_2149) or (LF82_2148) or (LF82_2147).

reactive oxygen species degradation
- 2 hydrogen peroxide => 2 H2O + dioxygen in the cytosol. catalase HPII, encoded by (LF82_1136) or (LF82_1137).
- 2 superoxide + 2 H+ => hydrogen peroxide + dioxygen in the cytosol. superoxide dismutase (Cu-Zn), encoded by (LF82_2149) or (LF82_2148) or (LF82_2147).

methanol oxidation to formaldehyde IV
- 2 hydrogen peroxide => 2 H2O + dioxygen in the cytosol. catalase HPII, encoded by (LF82_1136) or (LF82_1137).

CMP phosphorylation
- ATP + CMP <=> ADP + CDP in the cytosol. cytidylate kinase, encoded by LF82_0323.
- CDP + ATP => CTP + ADP in the cytosol. nucleoside diphosphate kinase, encoded by LF82_1474.

salinosporamide A biosynthesis
- chorismate <=> prephenate in the cytosol. chorismate mutase/prephenate dehydratase, encoded by (LF82_1636) or (LF82_2338).

bacilysin biosynthesis
- chorismate <=> prephenate in the cytosol. chorismate mutase/prephenate dehydratase, encoded by (LF82_1636) or (LF82_2338).

L-tyrosine biosynthesis II
- chorismate <=> prephenate in the cytosol. chorismate mutase/prephenate dehydratase, encoded by (LF82_1636) or (LF82_2338).

L-phenylalanine biosynthesis II
- chorismate <=> prephenate in the cytosol. chorismate mutase/prephenate dehydratase, encoded by (LF82_1636) or (LF82_2338).

L-tyrosine biosynthesis III
- chorismate <=> prephenate in the cytosol. chorismate mutase/prephenate dehydratase, encoded by (LF82_1636) or (LF82_2338).

citrate degradation
- a citryl-holo [citrate lyase acyl-carrier protein] => oxaloacetate + an acetyl-holo [citrate lyase acyl-carrier protein] + H+ in the cytosol. citrate lyase, alpha subunit, encoded by (LF82_0308) or (LF82_0310) or (LF82_0309).
- citrate + an acetyl-holo [citrate lyase acyl-carrier protein] + H+ => a citryl-holo [citrate lyase acyl-carrier protein] + acetate in the cytosol. citrate lyase, alpha subunit, encoded by (LF82_0308) or (LF82_0310) or (LF82_0309).

cobalamin salvage (eukaryotic)
- cob(I)alamin-[corrinoid adenosyltranferase] + ATP => adenosylcob(III)alamin-[corrinoid adenosyltranferase] + triphosphate in the cytosol. cob(I)yrinic acid a,c-diamide adenosyltransferase, encoded by (LF82_0253) or (LF82_0596).

adenosylcobalamin biosynthesis from adenosylcobinamide-GDP II
- adenosylcobinamide-GDP + α-ribazole 5'-phosphate => adenosylcobalamin 5'-phosphate + GMP + H+ in the cytosol. cobalamin 5'-phosphate synthase, encoded by LF82_0335.
- adenosylcobalamin 5'-phosphate + H2O => adenosylcobalamin + phosphate in the cytosol. alpha-ribazole phosphatase, encoded by LF82_0334.

adenosylcobinamide-GDP biosynthesis from cobyrinate a,c-diamide
- H+ + adenosyl-cobinamide phosphate + GTP => adenosylcobinamide-GDP + diphosphate in the cytosol. cobinamide kinase/cobinamide phosphate guanyltransferase, encoded by LF82_0337.

UTP and CTP dephosphorylation II
- ATP + L-glutamine + UTP + H2O => 2 H+ + ADP + phosphate + CTP + L-glutamate in the cytosol. CTP synthase, encoded by LF82_1796.

homocysteine and cysteine interconversion
- O-succinyl-L-homoserine + L-cysteine <=> L-cystathionine + H+ + succinate in the cytosol. O-succinylhomoserine (thiol)-lyase, encoded by LF82_1318.
- L-cystathionine + H2O => L-homocysteine + pyruvate + ammonium in the cytosol. cystathionine beta-lyase, encoded by (LF82_1319) or (LF82_1268).

pyrimidine ribonucleosides salvage III
- cytidine + H2O => D-ribofuranose + cytosine in the cytosol. nonspecific ribonucleoside hydrolase RihC, encoded by LF82_1885.
- cytosine + H+ + H2O => uracil + ammonium in the cytosol. cytosine deaminase, encoded by LF82_0338.

pyrimidine nucleobases salvage II
- cytosine + H+ + H2O => uracil + ammonium in the cytosol. cytosine deaminase, encoded by LF82_0338.

pyrimidine ribonucleosides salvage II
- H+ + cytidine + H2O => uridine + ammonium in the cytosol. cytidine deaminase, encoded by LF82_0282.
- uridine + H2O => D-ribofuranose + uracil in the cytosol. inosine-uridine preferring nucleoside hydrolase, encoded by (LF82_1883) or (LF82_1885).

pyrimidine ribonucleosides degradation
- H+ + cytidine + H2O => uridine + ammonium in the cytosol. cytidine deaminase, encoded by LF82_0282.
- phosphate + uridine <=> α-D-ribose-1-phosphate + uracil in the cytosol. uridine phosphorylase, encoded by LF82_2357.

purine deoxyribonucleosides salvage
- dADP + ATP => dATP + ADP in the cytosol. nucleoside diphosphate kinase, encoded by LF82_1474.
- dGDP + ATP => dGTP + ADP in the cytosol. nucleoside diphosphate kinase, encoded by LF82_1474.

D-arabinose degradation II
- D-Arabinose <=> D-ribulose in the cytosol. L-fucose isomerase, encoded by LF82_0770.

D-galactonate degradation
- 2-dehydro-3-deoxy-D-galactonate + ATP => H+ + 2-dehydro-3-deoxy-D-galactonate 6-phosphate + ADP in the cytosol. 2-dehydro-3-deoxygalactonokinase, encoded by LF82_0474.

L-glucose degradation
- 2-dehydro-3-deoxy-D-galactonate + ATP => H+ + 2-dehydro-3-deoxy-D-galactonate 6-phosphate + ADP in the cytosol. 2-dehydro-3-deoxygalactonokinase, encoded by LF82_0474.

alginate degradation
- 2-dehydro-3-deoxy-D-gluconate + ATP => H+ + 2-dehydro-3-deoxy-D-gluconate 6-phosphate + ADP in the cytosol. 2-dehydro-3-deoxygluconokinase, encoded by LF82_1142.

3,6-anhydro-alpha-L-galactopyranose degradation
- 2-dehydro-3-deoxy-D-gluconate + ATP => H+ + 2-dehydro-3-deoxy-D-gluconate 6-phosphate + ADP in the cytosol. 2-dehydro-3-deoxygluconokinase, encoded by LF82_1142.
- 2-dehydro-3-deoxy-D-gluconate 6-phosphate => pyruvate + D-glyceraldehyde 3-phosphate in the cytosol. 2-dehydro-3-deoxyphosphogluconate aldolase/4-hydroxy-2-oxoglutarate aldolase, encoded by (LF82_599 and LF82_0472) or (LF82_0546).

guanosine deoxyribonucleotides de novo biosynthesis I
- GDP + a reduced thioredoxin => dGDP + an oxidized thioredoxin + H2O in the cytosol. ribonucleoside-diphosphate reductase, encoded by (LF82_1514) or (LF82_1511) or (LF82_1515) or (LF82_1512) or (LF82_2046).
- dGDP + ATP => dGTP + ADP in the cytosol. nucleoside diphosphate kinase, encoded by LF82_1474.

anguibactin biosynthesis
- ATP + 2,3-dihydroxybenzoate + H+ => (2,3-dihydroxybenzoyl)adenylate + diphosphate in the cytosol. enterobactin synthetase, encoded by (LF82_0568) or (LF82_0567).

vibriobactin biosynthesis
- ATP + 2,3-dihydroxybenzoate + H+ => (2,3-dihydroxybenzoyl)adenylate + diphosphate in the cytosol. enterobactin synthetase, encoded by (LF82_0568) or (LF82_0567).

vanchrobactin biosynthesis
- ATP + 2,3-dihydroxybenzoate + H+ => (2,3-dihydroxybenzoyl)adenylate + diphosphate in the cytosol. enterobactin synthetase, encoded by (LF82_0568) or (LF82_0567).
- L-serine + ATP + H+ => (L-seryl)adenylate + diphosphate in the cytosol. enterobactin synthetase, encoded by (LF82_0568) or (LF82_0567).

acinetobactin biosynthesis
- ATP + 2,3-dihydroxybenzoate + H+ => (2,3-dihydroxybenzoyl)adenylate + diphosphate in the cytosol. enterobactin synthetase, encoded by (LF82_0568) or (LF82_0567).

bacillibactin biosynthesis
- ATP + 2,3-dihydroxybenzoate + H+ => (2,3-dihydroxybenzoyl)adenylate + diphosphate in the cytosol. enterobactin synthetase, encoded by (LF82_0568) or (LF82_0567).

phosphatidate metabolism, as a signaling molecule
- ATP + a 1,2-diacyl-sn-glycerol => H+ + a 1,2-diacyl-sn-glycerol 3-phosphate + ADP in the cytosol. diacylglycerol kinase, encoded by LF82_0471.

sophorosyloxydocosanoate deacetylation
- 13-sophorosyloxydocosanoate 6',6''-diacetate + H2O => H+ + 13-[O(2')-β-D-glucopyranosyl-β-D-glucopyranosyloxy]docosanoate O(6'')-acetate + acetate in the cytosol. 13-sophorosyloxydocosanoate 6',6''-diacetate-esterase, encoded by LF82_0044.
- 13-[O(2')-β-D-glucopyranosyl-β-D-glucopyranosyloxy]docosanoate O(6'')-acetate + H2O => H+ + sophorosyloxydocosanoate + acetate in the cytosol. 13-[O(2')-β-D-glucopyranosyl-β-D-glucopyranosyloxy]docosanoate O(6'')-acetate-esterase, encoded by LF82_0044.

uracil degradation I (reductive)
- H2O + 5,6-dihydrouracil <=> H+ + 3-ureidopropanoate in the cytosol. dihydropyrimidinase, encoded by LF82_1080.

NADH to dimethyl sulfoxide electron transfer
- a menaquinol [cytosol] + dimethyl sulfoxide [extracellular] => a menaquinone [cytosol] + H2O [extracellular] + dimethyl sulfide [extracellular]. anaerobic dimethyl sulfoxide reductase, encoded by (LF82_0497) or (LF82_3571) or (LF82_0499) or (LF82_3574).

hydrogen to dimethyl sulfoxide electron transfer
- a menaquinol [cytosol] + dimethyl sulfoxide [extracellular] => a menaquinone [cytosol] + H2O [extracellular] + dimethyl sulfide [extracellular]. anaerobic dimethyl sulfoxide reductase, encoded by (LF82_0497) or (LF82_3571) or (LF82_0499) or (LF82_3574).
- a menaquinone [cytosol] + 2 H+ [cytosol] + H2 [extracellular] <=> a menaquinol [cytosol] + 2 H+ [extracellular]. hydrogen:menaquinone oxidoreductase, encoded by (LF82_2863) or (LF82_1062) or (LF82_2711) or (LF82_0397) or (LF82_1050) or (LF82_1055) or (LF82_1057) or (LF82_1056) or (LF82_1049) or (LF82_1051).

formate to dimethyl sulfoxide electron transfer
- a menaquinol [cytosol] + dimethyl sulfoxide [extracellular] => a menaquinone [cytosol] + H2O [extracellular] + dimethyl sulfide [extracellular]. anaerobic dimethyl sulfoxide reductase, encoded by (LF82_0497) or (LF82_3571) or (LF82_0499) or (LF82_3574).
- a menaquinone [cytosol] + 2 H+ [cytosol] + formate [extracellular] => a menaquinol [cytosol] + CO2 [extracellular] + H+ [extracellular]. formate dehydrogenase (menaquinone), encoded by (LF82_0632) or (LF82_0631) or (LF82_0630) or (LF82_0634) or (LF82_0635) or (LF82_0633).

L-alanine degradation II (to D-lactate)
- (R)-lactate + NAD+ <=> pyruvate + NADH + H+ in the cytosol. D-lactate dehydrogenase, encoded by (LF82_0496) or (LF82_1173).

PWY-8274
- (R)-lactate + NAD+ <=> pyruvate + NADH + H+ in the cytosol. D-lactate dehydrogenase, encoded by (LF82_0496) or (LF82_1173).

PWY-8188
- (R)-lactate + NAD+ <=> pyruvate + NADH + H+ in the cytosol. D-lactate dehydrogenase, encoded by (LF82_0496) or (LF82_1173).

vancomycin resistance I
- (R)-lactate + NAD+ <=> pyruvate + NADH + H+ in the cytosol. D-lactate dehydrogenase, encoded by (LF82_0496) or (LF82_1173).

demethylmenaquinol-8 biosynthesis I
- all-trans-octaprenyl diphosphate + 1,4-dihydroxy-2-naphthoate + H+ => demethylmenaquinol-8 + diphosphate + CO2 in the cytosol. 1,4-dihydroxy-2-naphthoate octaprenyltransferase, encoded by LF82_1310.

dTDP-D-olivose, dTDP-D-oliose and dTDP-D-mycarose biosynthesis
- dTTP + H+ + α-D-glucopyranose 1-phosphate => dTDP-α-D-glucose + diphosphate in the cytosol. glucose-1-phosphate thymidylyltransferase, encoded by (LF82_1861) or (LF82_1861).
- dTDP-α-D-glucose => H2O + dTDP-4-dehydro-6-deoxy-α-D-glucopyranose in the cytosol. dTDP-glucose 4,6-dehydratase, encoded by LF82_1860.

dTDP-D-forosamine biosynthesis
- dTTP + H+ + α-D-glucopyranose 1-phosphate => dTDP-α-D-glucose + diphosphate in the cytosol. glucose-1-phosphate thymidylyltransferase, encoded by (LF82_1861) or (LF82_1861).
- dTDP-α-D-glucose => H2O + dTDP-4-dehydro-6-deoxy-α-D-glucopyranose in the cytosol. dTDP-glucose 4,6-dehydratase, encoded by LF82_1860.

dTDP-beta-L-4-epi-vancosamine biosynthesis
- dTTP + H+ + α-D-glucopyranose 1-phosphate => dTDP-α-D-glucose + diphosphate in the cytosol. glucose-1-phosphate thymidylyltransferase, encoded by (LF82_1861) or (LF82_1861).
- dTDP-α-D-glucose => H2O + dTDP-4-dehydro-6-deoxy-α-D-glucopyranose in the cytosol. dTDP-glucose 4,6-dehydratase, encoded by LF82_1860.

dTDP-D-beta-fucofuranose biosynthesis
- dTTP + H+ + α-D-glucopyranose 1-phosphate => dTDP-α-D-glucose + diphosphate in the cytosol. glucose-1-phosphate thymidylyltransferase, encoded by (LF82_1861) or (LF82_1861).
- dTDP-α-D-glucose => H2O + dTDP-4-dehydro-6-deoxy-α-D-glucopyranose in the cytosol. dTDP-glucose 4,6-dehydratase, encoded by LF82_1860.

dTDP-4-O-demethyl-beta-L-noviose biosynthesis
- dTTP + H+ + α-D-glucopyranose 1-phosphate => dTDP-α-D-glucose + diphosphate in the cytosol. glucose-1-phosphate thymidylyltransferase, encoded by (LF82_1861) or (LF82_1861).
- dTDP-α-D-glucose => H2O + dTDP-4-dehydro-6-deoxy-α-D-glucopyranose in the cytosol. dTDP-glucose 4,6-dehydratase, encoded by LF82_1860.

dTDP-alpha-D-mycaminose biosynthesis
- dTTP + H+ + α-D-glucopyranose 1-phosphate => dTDP-α-D-glucose + diphosphate in the cytosol. glucose-1-phosphate thymidylyltransferase, encoded by (LF82_1861) or (LF82_1861).
- dTDP-α-D-glucose => H2O + dTDP-4-dehydro-6-deoxy-α-D-glucopyranose in the cytosol. dTDP-glucose 4,6-dehydratase, encoded by LF82_1860.

dTDP-D-ravidosamine and dTDP-4-acetyl-D-ravidosamine biosynthesis
- dTTP + H+ + α-D-glucopyranose 1-phosphate => dTDP-α-D-glucose + diphosphate in the cytosol. glucose-1-phosphate thymidylyltransferase, encoded by (LF82_1861) or (LF82_1861).
- dTDP-α-D-glucose => H2O + dTDP-4-dehydro-6-deoxy-α-D-glucopyranose in the cytosol. dTDP-glucose 4,6-dehydratase, encoded by LF82_1860.

dTDP-6-deoxy-alpha-D-allose biosynthesis
- dTTP + H+ + α-D-glucopyranose 1-phosphate => dTDP-α-D-glucose + diphosphate in the cytosol. glucose-1-phosphate thymidylyltransferase, encoded by (LF82_1861) or (LF82_1861).
- dTDP-α-D-glucose => H2O + dTDP-4-dehydro-6-deoxy-α-D-glucopyranose in the cytosol. dTDP-glucose 4,6-dehydratase, encoded by LF82_1860.

dTDP-beta-L-digitoxose biosynthesis
- dTTP + H+ + α-D-glucopyranose 1-phosphate => dTDP-α-D-glucose + diphosphate in the cytosol. glucose-1-phosphate thymidylyltransferase, encoded by (LF82_1861) or (LF82_1861).
- dTDP-α-D-glucose => H2O + dTDP-4-dehydro-6-deoxy-α-D-glucopyranose in the cytosol. dTDP-glucose 4,6-dehydratase, encoded by LF82_1860.

dTDP-L-megosamine biosynthesis
- dTTP + H+ + α-D-glucopyranose 1-phosphate => dTDP-α-D-glucose + diphosphate in the cytosol. glucose-1-phosphate thymidylyltransferase, encoded by (LF82_1861) or (LF82_1861).
- dTDP-α-D-glucose => H2O + dTDP-4-dehydro-6-deoxy-α-D-glucopyranose in the cytosol. dTDP-glucose 4,6-dehydratase, encoded by LF82_1860.

dTDP-L-daunosamine biosynthesis
- dTTP + H+ + α-D-glucopyranose 1-phosphate => dTDP-α-D-glucose + diphosphate in the cytosol. glucose-1-phosphate thymidylyltransferase, encoded by (LF82_1861) or (LF82_1861).
- dTDP-α-D-glucose => H2O + dTDP-4-dehydro-6-deoxy-α-D-glucopyranose in the cytosol. dTDP-glucose 4,6-dehydratase, encoded by LF82_1860.

dTDP-3-acetamido-3,6-dideoxy-alpha-D-glucose biosynthesis
- dTTP + H+ + α-D-glucopyranose 1-phosphate => dTDP-α-D-glucose + diphosphate in the cytosol. glucose-1-phosphate thymidylyltransferase, encoded by (LF82_1861) or (LF82_1861).
- dTDP-α-D-glucose => H2O + dTDP-4-dehydro-6-deoxy-α-D-glucopyranose in the cytosol. dTDP-glucose 4,6-dehydratase, encoded by LF82_1860.

dTDP-3-acetamido-alpha-D-fucose biosynthesis
- dTTP + H+ + α-D-glucopyranose 1-phosphate => dTDP-α-D-glucose + diphosphate in the cytosol. glucose-1-phosphate thymidylyltransferase, encoded by (LF82_1861) or (LF82_1861).
- dTDP-α-D-glucose => H2O + dTDP-4-dehydro-6-deoxy-α-D-glucopyranose in the cytosol. dTDP-glucose 4,6-dehydratase, encoded by LF82_1860.

dTDP-L-mycarose biosynthesis
- dTTP + H+ + α-D-glucopyranose 1-phosphate => dTDP-α-D-glucose + diphosphate in the cytosol. glucose-1-phosphate thymidylyltransferase, encoded by (LF82_1861) or (LF82_1861).
- dTDP-α-D-glucose => H2O + dTDP-4-dehydro-6-deoxy-α-D-glucopyranose in the cytosol. dTDP-glucose 4,6-dehydratase, encoded by LF82_1860.

dTDP-L-olivose biosynthesis
- dTTP + H+ + α-D-glucopyranose 1-phosphate => dTDP-α-D-glucose + diphosphate in the cytosol. glucose-1-phosphate thymidylyltransferase, encoded by (LF82_1861) or (LF82_1861).
- dTDP-α-D-glucose => H2O + dTDP-4-dehydro-6-deoxy-α-D-glucopyranose in the cytosol. dTDP-glucose 4,6-dehydratase, encoded by LF82_1860.

pyrimidine deoxyribonucleotides dephosphorylation
- dUTP + H2O => H+ + dUMP + diphosphate in the cytosol. dUTP diphosphatase, encoded by LF82_0534.
- 5-hydroxy-CTP + H2O => 5-hydroxy-CMP + diphosphate + H+ in the cytosol. CTP pyrophosphohydrolase, encoded by LF82_1533.

thiazole component of thiamine diphosphate biosynthesis II
- H+ + pyruvate + D-glyceraldehyde 3-phosphate => 1-deoxy-D-xylulose 5-phosphate + CO2 in the cytosol. 1-deoxy-D-xylulose-5-phosphate synthase, encoded by LF82_0536.
- L-cysteine + an [L-cysteine desulfurase]-L-cysteine => L-alanine + an [L-cysteine desulfurase]-S-sulfanyl-L-cysteine in the cytosol. cysteine desulfurase, catalytic subunit CsdA, encoded by (LF82_0358) or (LF82_1122) or (LF82_2205).

fatty acid beta-oxidation III (unsaturated, odd number)
- a (3Z)-alk-3-enoyl-CoA <=> a (2E)-2-enoyl-CoA in the cytosol. fatty oxidation complex, alpha subunit FadB, encoded by LF82_0614.

methyl ketone biosynthesis (engineered)
- a (2E)-2-enoyl-CoA + H2O => a 2,3,4-saturated (3S)-3-hydroxyacyl-CoA in the cytosol. enoyl-CoA hydratase, encoded by (LF82_0614) or (LF82_0619).
- a 2,3,4-saturated (3S)-3-hydroxyacyl-CoA + NAD+ => NADH + a 2,3,4-saturated 3-oxoacyl-CoA + H+ in the cytosol. fatty oxidation complex, alpha subunit FadJ, encoded by (LF82_0614) or (LF82_0619).

unsaturated, even numbered fatty acid beta-oxidation
- a (2E)-2-enoyl-CoA + H2O => a 2,3,4-saturated (3S)-3-hydroxyacyl-CoA in the cytosol. enoyl-CoA hydratase, encoded by (LF82_0614) or (LF82_0619).
- a 2,3,4-saturated (3R)-3-hydroxyacyl-CoA <=> a 2,3,4-saturated (3S)-3-hydroxyacyl-CoA in the cytosol. fatty oxidation complex, alpha subunit FadJ, encoded by (LF82_0614) or (LF82_0619).

colibactin biosynthesis
- L-serine + ATP + H+ => (L-seryl)adenylate + diphosphate in the cytosol. enterobactin synthetase, encoded by (LF82_0568) or (LF82_0567).

shinorine biosynthesis
- L-serine + ATP + H+ => (L-seryl)adenylate + diphosphate in the cytosol. enterobactin synthetase, encoded by (LF82_0568) or (LF82_0567).

polyphosphate metabolism
- long chain polyphosphate + H2O => long chain polyphosphate + phosphate in the cytosol. multifunctional protein SurE, encoded by (LF82_0964) or (LF82_2210) or (LF82_1710).
- ATP + long chain polyphosphate <=> ADP + long chain polyphosphate in the cytosol. polyphosphate kinase, encoded by LF82_1707.

flavin biosynthesis IV (mammalian)
- riboflavin + ATP => FMN + ADP + H+ in the cytosol. riboflavin biosynthesis protein RibF, encoded by LF82_1882.
- FMN + H+ + ATP <=> FAD + diphosphate in the cytosol. riboflavin biosynthesis protein RibF, encoded by LF82_1882.

5,6-dimethylbenzimidazole biosynthesis I (aerobic)
- riboflavin + ATP => FMN + ADP + H+ in the cytosol. riboflavin biosynthesis protein RibF, encoded by LF82_1882.
- FMN + NAD(P)H + 2 H+ => FMNH2 + NAD(P)+ in the cytosol. flavin reductase domain protein, encoded by (LF82_0736) or (LF82_3379) or (LF82_2812) or (LF82_2192) or (LF82_2054).

formate to nitrite electron transfer
- a menaquinone [cytosol] + 2 H+ [cytosol] + formate [extracellular] => a menaquinol [cytosol] + CO2 [extracellular] + H+ [extracellular]. formate dehydrogenase (menaquinone), encoded by (LF82_0632) or (LF82_0631) or (LF82_0630) or (LF82_0634) or (LF82_0635) or (LF82_0633).
- nitrite + 6 a reduced [NrfB protein] + 8 H+ => 2 H2O + 6 an oxidized [NrfB protein] + ammonium in the extracellular. formate-dependent cytochrome c nitrite reductase, c552 subunit, encoded by (LF82_1522) or (LF82_1520) or (LF82_1521).

formate to trimethylamine N-oxide electron transfer
- a menaquinone [cytosol] + 2 H+ [cytosol] + formate [extracellular] => a menaquinol [cytosol] + CO2 [extracellular] + H+ [extracellular]. formate dehydrogenase (menaquinone), encoded by (LF82_0632) or (LF82_0631) or (LF82_0630) or (LF82_0634) or (LF82_0635) or (LF82_0633).

nitrate reduction III (dissimilatory)
- a menaquinone [cytosol] + 2 H+ [cytosol] + formate [extracellular] => a menaquinol [cytosol] + CO2 [extracellular] + H+ [extracellular]. formate dehydrogenase (menaquinone), encoded by (LF82_0632) or (LF82_0631) or (LF82_0630) or (LF82_0634) or (LF82_0635) or (LF82_0633).
- nitrate [cytosol] + 2 H+ [cytosol] + a menaquinol [cytosol] => nitrite [cytosol] + H2O [cytosol] + a menaquinone [cytosol] + 2 H+ [extracellular]. respiratory nitrate reductase, encoded by (LF82_1468) or (LF82_1459) or (LF82_1452) or (LF82_1472) or (LF82_1471) or (LF82_1460) or (LF82_1461).

stellatic acid biosynthesis
- geranyl diphosphate + isopentenyl diphosphate => (2E,6E)-farnesyl diphosphate + diphosphate in the cytosol. geranyltranstransferase, encoded by LF82_1125.

methyl phomopsenoate biosynthesis
- geranyl diphosphate + isopentenyl diphosphate => (2E,6E)-farnesyl diphosphate + diphosphate in the cytosol. geranyltranstransferase, encoded by LF82_1125.

trans, trans-farnesyl diphosphate biosynthesis
- geranyl diphosphate + isopentenyl diphosphate => (2E,6E)-farnesyl diphosphate + diphosphate in the cytosol. geranyltranstransferase, encoded by LF82_1125.

bisabolene biosynthesis (engineered)
- geranyl diphosphate + isopentenyl diphosphate => (2E,6E)-farnesyl diphosphate + diphosphate in the cytosol. geranyltranstransferase, encoded by LF82_1125.

all-trans-farnesol biosynthesis
- geranyl diphosphate + isopentenyl diphosphate => (2E,6E)-farnesyl diphosphate + diphosphate in the cytosol. geranyltranstransferase, encoded by LF82_1125.

enterobacterial common antigen biosynthesis
- dTDP-4-acetamido-α-D-fucose + β-D-ManNAcA-(1→4)-α-D-GlcNAc-PP-Und => H+ + α-D-Fuc4NAc-(1→4)-β-D-ManNAcA-(1→4)-GlcNAc-PP-Und + dTDP in the cytosol. TDP-Fuc4NAc:lipid II Fuc4Nac transferase, encoded by LF82_1863.
- UDP-N-acetyl-α-D-glucosamine + di-trans,octa-cis-undecaprenyl phosphate => α-D-GlcNAc-PP-Und + UMP in the cytosol. undecaprenyl-phosphate alpha-N-acetylglucosaminyl 1-phosphatetransferase, encoded by LF82_1855.

lactate biosynthesis (archaea)
- L-fuculose 1-phosphate => glycerone phosphate + (S)-lactaldehyde in the cytosol. L-fuculose phosphate aldolase, encoded by LF82_0769.
- (S)-lactaldehyde + H2O + NAD+ => (S)-lactate + NADH + 2 H+ in the cytosol. aldehyde dehydrogenase A, encoded by LF82_0064.

GABA shunt
- 4-aminobutanoate + 2-oxoglutarate <=> succinate semialdehyde + L-glutamate in the cytosol. 4-aminobutyrate transaminase, encoded by LF82_0784.
- H+ + L-glutamate => CO2 + 4-aminobutanoate in the cytosol. glutamate decarboxylase GadB, encoded by (LF82_0785) or (LF82_0786).

nicotine degradation I (pyridine pathway)
- 4-aminobutanoate + 2-oxoglutarate <=> succinate semialdehyde + L-glutamate in the cytosol. 4-aminobutyrate transaminase, encoded by LF82_0784.

4-aminobutanoate degradation I
- 4-aminobutanoate + 2-oxoglutarate <=> succinate semialdehyde + L-glutamate in the cytosol. 4-aminobutyrate transaminase, encoded by LF82_0784.

4-aminobutanoate degradation II
- 4-aminobutanoate + 2-oxoglutarate <=> succinate semialdehyde + L-glutamate in the cytosol. 4-aminobutyrate transaminase, encoded by LF82_0784.

4-aminobutanoate degradation V
- 4-aminobutanoate + 2-oxoglutarate <=> succinate semialdehyde + L-glutamate in the cytosol. 4-aminobutyrate transaminase, encoded by LF82_0784.

4-aminobutanoate degradation III
- 4-aminobutanoate + 2-oxoglutarate <=> succinate semialdehyde + L-glutamate in the cytosol. 4-aminobutyrate transaminase, encoded by LF82_0784.
- succinate semialdehyde + NAD(P)+ + H2O => NAD(P)H + succinate + 2 H+ in the cytosol. succinate-semialdehyde dehydrogenase (NAD(P)(+)), encoded by LF82_0782.

D-galactarate degradation II
- galactarate => 5-dehydro-4-deoxy-D-glucarate + H2O in the cytosol. galactarate dehydratase, encoded by LF82_0803.

pectin degradation II
- aldehydo-D-galacturonate <=> D-tagaturonate in the cytosol. glucuronate isomerase, encoded by LF82_2402.
- a methyl-esterified homogalacturonan + H2O => a homogalacturonan + methanol + H+ in the cytosol. pectinesterase, encoded by LF82_2620.

tetrahydrofolate salvage from 5,10-methenyltetrahydrofolate
- a 5,10-methenyltetrahydrofolate + H2O <=> an N10-formyltetrahydrofolate + H+ in the cytosol. methylenetetrahydrofolate dehydrogenase/methenyltetrahydrofolate cyclohydrolase, encoded by LF82_0724.
- an N10-formyltetrahydrofolate + N1-(5-phospho-β-D-ribosyl)glycinamide <=> a tetrahydrofolate + N2-formyl-N1-(5-phospho-β-D-ribosyl)glycinamide + H+ in the cytosol. phosphoribosylglycinamide formyltransferase, encoded by LF82_1783.

2-O-alpha-mannosyl-D-glycerate degradation
- D-glycerate + ATP => H+ + 2-phospho-D-glycerate + ADP in the cytosol. glycerate kinase, encoded by (LF82_0889) or (LF82_0804).

poly(glycerol phosphate) wall teichoic acid biosynthesis
- UDP-N-acetyl-α-D-glucosamine + di-trans,octa-cis-undecaprenyl phosphate => α-D-GlcNAc-PP-Und + UMP in the cytosol. undecaprenyl-phosphate alpha-N-acetylglucosaminyl 1-phosphatetransferase, encoded by LF82_1855.
- UDP-N-acetyl-α-D-glucosamine <=> UDP-N-acetyl-α-D-mannosamine in the cytosol. UDP-N-acetylglucosamine 2-epimerase, encoded by LF82_1859.

Salmonella enterica serotype O:6,7 O antigen biosynthesis
- UDP-N-acetyl-α-D-glucosamine + di-trans,octa-cis-undecaprenyl phosphate => α-D-GlcNAc-PP-Und + UMP in the cytosol. undecaprenyl-phosphate alpha-N-acetylglucosaminyl 1-phosphatetransferase, encoded by LF82_1855.

poly(ribitol phosphate) wall teichoic acid biosynthesis I (B. subtilis)
- UDP-N-acetyl-α-D-glucosamine + di-trans,octa-cis-undecaprenyl phosphate => α-D-GlcNAc-PP-Und + UMP in the cytosol. undecaprenyl-phosphate alpha-N-acetylglucosaminyl 1-phosphatetransferase, encoded by LF82_1855.
- UDP-N-acetyl-α-D-glucosamine <=> UDP-N-acetyl-α-D-mannosamine in the cytosol. UDP-N-acetylglucosamine 2-epimerase, encoded by LF82_1859.

Escherichia coli serotype O:183/Shigella boydii serotype O:10 O antigen biosynthesis
- UDP-N-acetyl-α-D-glucosamine + di-trans,octa-cis-undecaprenyl phosphate => α-D-GlcNAc-PP-Und + UMP in the cytosol. undecaprenyl-phosphate alpha-N-acetylglucosaminyl 1-phosphatetransferase, encoded by LF82_1855.

Escherichia coli serotype O:77/Salmonella enterica serotype O:6,14 O antigen biosynthesis
- UDP-N-acetyl-α-D-glucosamine + di-trans,octa-cis-undecaprenyl phosphate => α-D-GlcNAc-PP-Und + UMP in the cytosol. undecaprenyl-phosphate alpha-N-acetylglucosaminyl 1-phosphatetransferase, encoded by LF82_1855.

Escherichia coli serotype O:107 O antigen biosynthesis
- UDP-N-acetyl-α-D-glucosamine + di-trans,octa-cis-undecaprenyl phosphate => α-D-GlcNAc-PP-Und + UMP in the cytosol. undecaprenyl-phosphate alpha-N-acetylglucosaminyl 1-phosphatetransferase, encoded by LF82_1855.

Salmonella enterica serotype O:54 O antigen biosynthesis
- UDP-N-acetyl-α-D-glucosamine + di-trans,octa-cis-undecaprenyl phosphate => α-D-GlcNAc-PP-Und + UMP in the cytosol. undecaprenyl-phosphate alpha-N-acetylglucosaminyl 1-phosphatetransferase, encoded by LF82_1855.
- UDP-N-acetyl-α-D-glucosamine <=> UDP-N-acetyl-α-D-mannosamine in the cytosol. UDP-N-acetylglucosamine 2-epimerase, encoded by LF82_1859.

Escherichia coli serotype O:55/Salmonella enterica serotype O:50 O antigen biosynthesis
- UDP-N-acetyl-α-D-glucosamine + di-trans,octa-cis-undecaprenyl phosphate => α-D-GlcNAc-PP-Und + UMP in the cytosol. undecaprenyl-phosphate alpha-N-acetylglucosaminyl 1-phosphatetransferase, encoded by LF82_1855.

Escherichia coli serotype O:111/Salmonella enterica serotype O:35 O antigen biosynthesis
- UDP-N-acetyl-α-D-glucosamine + di-trans,octa-cis-undecaprenyl phosphate => α-D-GlcNAc-PP-Und + UMP in the cytosol. undecaprenyl-phosphate alpha-N-acetylglucosaminyl 1-phosphatetransferase, encoded by LF82_1855.

Escherichia coli serotype O:117 O antigen biosynthesis
- UDP-N-acetyl-α-D-glucosamine + di-trans,octa-cis-undecaprenyl phosphate => α-D-GlcNAc-PP-Und + UMP in the cytosol. undecaprenyl-phosphate alpha-N-acetylglucosaminyl 1-phosphatetransferase, encoded by LF82_1855.

Escherichia coli serotype O:177 O antigen biosynthesis
- UDP-N-acetyl-α-D-glucosamine + di-trans,octa-cis-undecaprenyl phosphate => α-D-GlcNAc-PP-Und + UMP in the cytosol. undecaprenyl-phosphate alpha-N-acetylglucosaminyl 1-phosphatetransferase, encoded by LF82_1855.

Escherichia coli serotype O:86 O antigen biosynthesis
- UDP-N-acetyl-α-D-glucosamine + di-trans,octa-cis-undecaprenyl phosphate => α-D-GlcNAc-PP-Und + UMP in the cytosol. undecaprenyl-phosphate alpha-N-acetylglucosaminyl 1-phosphatetransferase, encoded by LF82_1855.

poly(ribitol phosphate) wall teichoic acid biosynthesis II (S. aureus)
- UDP-N-acetyl-α-D-glucosamine + di-trans,octa-cis-undecaprenyl phosphate => α-D-GlcNAc-PP-Und + UMP in the cytosol. undecaprenyl-phosphate alpha-N-acetylglucosaminyl 1-phosphatetransferase, encoded by LF82_1855.
- UDP-N-acetyl-α-D-glucosamine <=> UDP-N-acetyl-α-D-mannosamine in the cytosol. UDP-N-acetylglucosamine 2-epimerase, encoded by LF82_1859.

Escherichia coli serotype O:127 O antigen biosynthesis
- UDP-N-acetyl-α-D-glucosamine + di-trans,octa-cis-undecaprenyl phosphate => α-D-GlcNAc-PP-Und + UMP in the cytosol. undecaprenyl-phosphate alpha-N-acetylglucosaminyl 1-phosphatetransferase, encoded by LF82_1855.

Salmonella enterica serotype O:18 O antigen biosynthesis
- UDP-N-acetyl-α-D-glucosamine + di-trans,octa-cis-undecaprenyl phosphate => α-D-GlcNAc-PP-Und + UMP in the cytosol. undecaprenyl-phosphate alpha-N-acetylglucosaminyl 1-phosphatetransferase, encoded by LF82_1855.

Escherichia coli serotype O:15 O antigen biosynthesis
- UDP-N-acetyl-α-D-glucosamine + di-trans,octa-cis-undecaprenyl phosphate => α-D-GlcNAc-PP-Und + UMP in the cytosol. undecaprenyl-phosphate alpha-N-acetylglucosaminyl 1-phosphatetransferase, encoded by LF82_1855.

poly(3-O-beta-D-glucopyranosyl-N-acetylgalactosamine 1-phosphate) wall teichoic acid biosynthesis
- UDP-N-acetyl-α-D-glucosamine + di-trans,octa-cis-undecaprenyl phosphate => α-D-GlcNAc-PP-Und + UMP in the cytosol. undecaprenyl-phosphate alpha-N-acetylglucosaminyl 1-phosphatetransferase, encoded by LF82_1855.
- UDP-N-acetyl-α-D-glucosamine <=> UDP-N-acetyl-α-D-mannosamine in the cytosol. UDP-N-acetylglucosamine 2-epimerase, encoded by LF82_1859.

Escherichia coli serotype O:169 O antigen biosynthesis
- UDP-N-acetyl-α-D-glucosamine + di-trans,octa-cis-undecaprenyl phosphate => α-D-GlcNAc-PP-Und + UMP in the cytosol. undecaprenyl-phosphate alpha-N-acetylglucosaminyl 1-phosphatetransferase, encoded by LF82_1855.

Escherichia coli serotype O:149/Shigella boydii serotype O1 O antigen biosynthesis
- UDP-N-acetyl-α-D-glucosamine + di-trans,octa-cis-undecaprenyl phosphate => α-D-GlcNAc-PP-Und + UMP in the cytosol. undecaprenyl-phosphate alpha-N-acetylglucosaminyl 1-phosphatetransferase, encoded by LF82_1855.

Escherichia coli serotype O:9a O antigen biosynthesis
- UDP-N-acetyl-α-D-glucosamine + di-trans,octa-cis-undecaprenyl phosphate => α-D-GlcNAc-PP-Und + UMP in the cytosol. undecaprenyl-phosphate alpha-N-acetylglucosaminyl 1-phosphatetransferase, encoded by LF82_1855.

Escherichia coli serotype O:21/Salmonella enterica serotype O:38 O antigen biosynthesis
- UDP-N-acetyl-α-D-glucosamine + di-trans,octa-cis-undecaprenyl phosphate => α-D-GlcNAc-PP-Und + UMP in the cytosol. undecaprenyl-phosphate alpha-N-acetylglucosaminyl 1-phosphatetransferase, encoded by LF82_1855.

Escherichia coli serotype O:51/Salmonella enterica serotype O:57 O antigen biosynthesis
- UDP-N-acetyl-α-D-glucosamine + di-trans,octa-cis-undecaprenyl phosphate => α-D-GlcNAc-PP-Und + UMP in the cytosol. undecaprenyl-phosphate alpha-N-acetylglucosaminyl 1-phosphatetransferase, encoded by LF82_1855.

Escherichia coli serotype O:8 O antigen biosynthesis
- UDP-N-acetyl-α-D-glucosamine + di-trans,octa-cis-undecaprenyl phosphate => α-D-GlcNAc-PP-Und + UMP in the cytosol. undecaprenyl-phosphate alpha-N-acetylglucosaminyl 1-phosphatetransferase, encoded by LF82_1855.

Escherichia coli serotype O:56 O antigen biosynthesis
- UDP-N-acetyl-α-D-glucosamine + di-trans,octa-cis-undecaprenyl phosphate => α-D-GlcNAc-PP-Und + UMP in the cytosol. undecaprenyl-phosphate alpha-N-acetylglucosaminyl 1-phosphatetransferase, encoded by LF82_1855.